Pathway: Lysine biosynthesis - Brucella abortus A13334
KEGG pathway baa00300
Organism: Brucella abortus A13334 (Prokaryotes > Bacteria > Alphaproteobacteria > Brucella)
The steps and any description are KEGG's general ones. This genome's genes are matched to them by orthology.
Class: Metabolism > Amino acid metabolism

## Lysine biosynthesis, succinyl-DAP pathway, aspartate => lysine (module M00016, complete in this genome)
(1) L-Aspartate => 4-Phospho-L-aspartate. ATP + L-Aspartate <=> ADP + 4-Phospho-L-aspartate (R00480, EC 2.7.2.4). Catalysed by aspartate kinase: BAA13334_I01004.
(2) 4-Phospho-L-aspartate => L-Aspartate 4-semialdehyde. L-Aspartate 4-semialdehyde + Orthophosphate + NADP+ <=> 4-Phospho-L-aspartate + NADPH + H+ (R02291, EC 1.2.1.11). Catalysed by aspartate-semialdehyde dehydrogenase: BAA13334_II00792.
(3) L-Aspartate 4-semialdehyde => (2S,4S)-4-Hydroxy-2,3,4,5-tetrahydrodipicolinate. L-Aspartate 4-semialdehyde + Pyruvate <=> (2S,4S)-4-Hydroxy-2,3,4,5-tetrahydrodipicolinate + H2O (R10147, EC 4.3.3.7). Catalysed by 4-hydroxy-tetrahydrodipicolinate synthase: BAA13334_I02926, BAA13334_II01497.
(4) (2S,4S)-4-Hydroxy-2,3,4,5-tetrahydrodipicolinate => 2,3,4,5-Tetrahydrodipicolinate. 2,3,4,5-Tetrahydrodipicolinate + NAD+ + H2O <=> (2S,4S)-4-Hydroxy-2,3,4,5-tetrahydrodipicolinate + NADH + H+ (R04198, EC 1.17.1.8). Catalysed by 4-hydroxy-tetrahydrodipicolinate reductase: BAA13334_II01791. Alternatively: 2,3,4,5-Tetrahydrodipicolinate + NADP+ + H2O <=> (2S,4S)-4-Hydroxy-2,3,4,5-tetrahydrodipicolinate + NADPH + H+ (R04199, EC 1.17.1.8). Catalysed by 4-hydroxy-tetrahydrodipicolinate reductase: BAA13334_II01791.
(5) 2,3,4,5-Tetrahydrodipicolinate => N-Succinyl-2-L-amino-6-oxoheptanedioate. Succinyl-CoA + 2,3,4,5-Tetrahydrodipicolinate + H2O <=> CoA + N-Succinyl-2-L-amino-6-oxoheptanedioate (R04365, EC 2.3.1.117). Catalysed by 2,3,4,5-tetrahydropyridine-2,6-dicarboxylate N-succinyltransferase: BAA13334_II01760.
(6) N-Succinyl-2-L-amino-6-oxoheptanedioate <=> N-Succinyl-LL-2,6-diaminoheptanedioate. N-Succinyl-LL-2,6-diaminoheptanedioate + 2-Oxoglutarate <=> N-Succinyl-2-L-amino-6-oxoheptanedioate + L-Glutamate (R04475, EC 2.6.1.17). Catalysed by acetylornithine/N-succinyldiaminopimelate aminotransferase: BAA13334_I03440.
(7) N-Succinyl-LL-2,6-diaminoheptanedioate => LL-2,6-Diaminoheptanedioate. N-Succinyl-LL-2,6-diaminoheptanedioate + H2O <=> Succinate + LL-2,6-Diaminoheptanedioate (R02734, EC 3.5.1.18). Catalysed by succinyl-diaminopimelate desuccinylase: BAA13334_II01762.
(8) LL-2,6-Diaminoheptanedioate <=> meso-2,6-Diaminoheptanedioate (R02735, EC 5.1.1.7). Catalysed by diaminopimelate epimerase: BAA13334_I00900.
(9) meso-2,6-Diaminoheptanedioate => L-Lysine. meso-2,6-Diaminoheptanedioate <=> L-Lysine + CO2 (R00451, EC 4.1.1.20). Catalysed by diaminopimelate decarboxylase: BAA13334_I00818.

## Further reactions
meso-2,6-Diaminoheptanedioate => UDP-N-acetylmuramoyl-L-alanyl-gamma-D-glutamyl-meso-2,6-diaminopimelate. ATP + UDP-N-acetylmuramoyl-L-alanyl-D-glutamate + meso-2,6-Diaminoheptanedioate <=> ADP + Orthophosphate + UDP-N-acetylmuramoyl-L-alanyl-gamma-D-glutamyl-meso-2,6-diaminopimelate (R02788, EC 6.3.2.13). Catalysed by UDP-N-acetylmuramoyl-L-alanyl-D-glutamate--2,6-diaminopimelate ligase: BAA13334_I01677.
UDP-N-acetylmuramoyl-L-alanyl-gamma-D-glutamyl-meso-2,6-diaminopimelate => UDP-N-acetylmuramoyl-L-alanyl-D-glutamyl-6-carboxy-L-lysyl-D-alanyl-D-alanine. ATP + UDP-N-acetylmuramoyl-L-alanyl-gamma-D-glutamyl-meso-2,6-diaminopimelate + D-Alanyl-D-alanine <=> ADP + Orthophosphate + UDP-N-acetylmuramoyl-L-alanyl-D-glutamyl-6-carboxy-L-lysyl-D-alanyl-D-alanine (R04617, EC 6.3.2.10). Catalysed by UDP-N-acetylmuramoyl-tripeptide--D-alanyl-D-alanine ligase: BAA13334_I01680.
L-Homoserine <=> L-Aspartate 4-semialdehyde. L-Homoserine + NAD+ <=> L-Aspartate 4-semialdehyde + NADH + H+ (R01773, EC 1.1.1.3). Catalysed by homoserine dehydrogenase: BAA13334_I01948.
L-Homoserine <=> L-Aspartate 4-semialdehyde. L-Homoserine + NADP+ <=> L-Aspartate 4-semialdehyde + NADPH + H+ (R01775, EC 1.1.1.3). Catalysed by homoserine dehydrogenase: BAA13334_I01948.

## Modules complete in this genome
Lysine biosynthesis, succinyl-DAP pathway, aspartate => lysine (M00016)
